Cardiolipin Biosynthesis CL(20:5(5Z,8Z,11Z,14Z,17Z)/14:0/20:2(11Z,14Z)/18:2(9Z,12Z)) (SMP0672970)

Organism: Rattus norvegicus
Category: Metabolite Pathway / Metabolic
Propagated by homology from SMP02

Description
Cardiolipin (CL) is an important component of the inner mitochondrial membrane where it constitutes about 20% of the total lipid composition. It is essential for the optimal function of numerous enzymes that are involved in mitochondrial energy metabolism (Wikipedia). Cardiolipin biosynthesis occurs mainly in the mitochondria, but there also exists an alternative synthesis route for CDP-diacylglycerol that takes place in the endoplasmic reticulum. This second route may supplement this pathway. All membrane-localized enzymes are coloured dark green in the image. First, dihydroxyacetone phosphate (or glycerone phosphate) from glycolysis is used by the cytosolic enzyme glycerol-3-phosphate dehydrogenase [NAD(+)] to synthesize sn-glycerol 3-phosphate. Second, the mitochondrial outer membrane enzyme glycerol-3-phosphate acyltransferase esterifies an acyl-group to the sn-1 position of sn-glycerol 3-phosphate to form 1-acyl-sn-glycerol 3-phosphate (lysophosphatidic acid or LPA). Third, the enzyme 1-acyl-sn-glycerol-3-phosphate acyltransferase converts LPA into phosphatidic acid (PA or 1,2-diacyl-sn-glycerol 3-phosphate) by esterifying an acyl-group to the sn-2 position of the glycerol backbone. PA is then transferred to the inner mitochondrial membrane to continue cardiolipin synthesis. Fourth, magnesium-dependent phosphatidate cytidylyltransferase catalyzes the conversion of PA into CDP-diacylglycerol. Fifth, CDP-diacylglycerol--glycerol-3-phosphate 3-phosphatidyltransferase synthesizes phosphatidylglycerophosphate (PGP). Sixth, phosphatidylglycerophosphatase and protein-tyrosine phosphatase dephosphorylates PGP to form phosphatidylglycerol (PG). Last, cardiolipin synthase catalyzes the synthesis of cardiolipin by transferring a phosphatidyl group from a second CDP-diacylglycerol to PG. It requires a divalent metal cation cofactor.

References
PMID 15057822, PMID 22673903, PMID 15489334, PMID 15632090